AGORA2 Staphylococcus sciuri subsp sciuri Z8: Vitamin B6 metabolism
Organism: Staphylococcus sciuri subsp sciuri Z8
8 reactions and 6 genes.

1. 4-Hydroxy-L-threonine synthase, EC 4.2.3.1
   H2O + O-Phospho-4-hydroxy-L-threonine => 4-Hydroxy-L-threonine + phosphate  (cytosol)
   Genes: g.244081.CDS.1794

2. Erythrose 4-phosphate dehydrogenase, EC 1.2.1.72
   D-Erythrose 4-phosphate + H2O + NAD+ <=> 4-Phospho-D-erythronate + 2 H+ + NADH  (cytosol)
   Genes: g.244081.CDS.991

3. Pyridoxine biosynthesis glutamine amidotransferase, EC 2.4.2.-
   Glyceraldehyde 3-phosphate + L-glutamine + D-ribulose 5-phosphate(2-) => L-glutamate + 3 H2O + H+ + phosphate + Pyridoxal 5-phosphate  (cytosol)
   Genes: g.244081.CDS.149 or g.244081.CDS.367

4. Pyridoxamine Kinase, EC 2.7.1.35
   ATP + Pyridoxamine => ADP + H+ + Pyridoxamine 5-phosphate  (cytosol)
   Genes: g.244081.CDS.1812

5. Pyridoxamine 5-Phosphate Oxidase, EC 1.4.3.5
   H2O + O2 + Pyridoxamine 5-phosphate => Hydrogen peroxide + Ammonium + Pyridoxal 5-phosphate  (cytosol)
   Genes: g.244081.CDS.1032

6. Pyridoxal Kinase, EC 2.7.1.35
   ATP + Pyridoxal => ADP + H+ + Pyridoxal 5-phosphate  (cytosol)
   Genes: g.244081.CDS.1812

7. Pyridoxine Kinase, EC 2.7.1.35
   ATP + Pyridoxine => ADP + H+ + Pyridoxine 5-phosphate  (cytosol)
   Genes: g.244081.CDS.1812

8. Pyridoxine 5-Phosphate Oxidase, EC 1.4.3.5
   O2 + Pyridoxine 5-phosphate => Hydrogen peroxide + Pyridoxal 5-phosphate  (cytosol)
   Genes: g.244081.CDS.1032

Genes: g.244081.CDS.1794, g.244081.CDS.991, g.244081.CDS.1032, g.244081.CDS.149, g.244081.CDS.367, g.244081.CDS.1812